AGORA2 Escherichia coli EC4439: N-glycan degradation
Organism: Escherichia coli EC4439
8 reactions and 9 genes.

reaction | equation | compartment | EC | gene rule | PMID
ANANBGANANT: CMP-N-acetylneuraminate:alpha-N-acetylneuraminyl-2,3-beta-D-galactoside alpha-2,8-N-acetylneuraminyltransferase | CMP-N-acetyl-beta-neuraminate(2-) + alpha-N-acetylneuraminosyl-(2->3)-beta-D-galactosyl-(1->4)-beta-D-glucosylceramide(1-) ⇌ CMP + GD3 + proton | cytosol | - | WP_000347215.1 or ECEC4439_RS23150 | -
ANANGAANT: CMP-N-acetylneuraminate:alpha-N-acetylneuraminyl-2,3-beta-D-galactoside alpha-2,8-N-acetylneuraminyltransferase | alpha-N-Acetylneuraminyl-2,3-beta-D-galactosyl-R + CMP-N-acetyl-beta-neuraminate(2-) ⇌ alpha-N-Acetylneuraminyl-2,8-alpha-N-acetylneuraminyl-2,3-beta-D- galactosyl-R + CMP + proton | cytosol | - | WP_000347215.1 or ECEC4439_RS23150 | -
ANH: Acylneuraminyl hydrolase | N-acetylneuraminate + GT1b ⇌ GQ1 + Water | cytosol | - | WP_000871478.1 | -
ANMNLH: Acylneuraminyl hydrolase | N-acetylneuraminate + D-galactosyl-N-acylsphingosine + proton ⇌ N-Acetylneuraminyl-Galactosylceramide + Water | cytosol | - | WP_000871478.1 | -
BGALPPH: beta-L-galactose-1-phosphate phosphohydrolase | D-galactopyranose 1-phosphate + Water ⇌ L-Galactose + hydrogenphosphate | cytosol | - | WP_001302045.1 | -
DCLMPDOH: Dolichyl-beta-D-mannosyl-phosphate dolichylphosphohydrolase | Dolichyl phosphate D-mannose, human liver homolog + 10 Water ⇌ dolichyl phosphate(2-) + 10 proton + 10 D-Mannose | cytosol | - | WP_001302384.1 | -
GAGDGGCGH: D-Galactosyl-N-acetyl-D-galactosaminyl-(N-acetylneuraminyl)-D- galactosyl-D-glucosylceramide galactohydrolase | ganglioside GM1 + Water ⇌ N-Acetyl-D-galactosaminyl-1,4-beta-N-acetylneuraminyl-2,3-alpha-D- galactosyl-1,4-beta-D-glucosylceramide + D-Galactose | cytosol | - | WP_000177947.1 or ECEC4439_RS23540 | -
GALGGT: UDP-alpha-D-galactose:D-galactosyl-(1->4)-beta-D-glucosyl-R 3-beta-galactosyltransferase | D-Galactosyl-1,4-beta-D-glucosyl-R + UDP-D-galactose(2-) ⇌ D-Galactosyl-1,3-beta-D-galactosyl-1,4-beta-D-glucosyl-R + proton + UDP | cytosol | - | WP_000139661.1 or ECEC4439_RS24545 | -